# De Novo Triacylglycerol Biosynthesis TG(22:1(13Z)/20:3(5Z,8Z,11Z)/22:6(4Z,7Z,10Z,13Z,16Z,19Z)) (PW138610)

Organism: Mus musculus
Category: Metabolic
Propagated by homology from PW024455

## Reactions among these elements
1. Dihydroxyacetone phosphate + NADH => Glycerol 3-phosphate + NAD; catalyst: Glycerol-3-phosphate dehydrogenase [NAD(+)], cytoplasmic (Gpd1)
2. Erucoyl-CoA + Glycerol 3-phosphate => Coenzyme A + LysoPA(22:1(13Z)/0:0); catalyst: Glycerol-3-phosphate acyltransferase (Gpam)
3. LysoPA(22:1(13Z)/0:0) + Meadoyl-CoA => Coenzyme A + PA(22:1(13Z)/20:3(5Z,8Z,11Z)); catalyst: 1-Acyl-sn-glycerol-3-phosphate acyltransferase
4. PA(22:1(13Z)/20:3(5Z,8Z,11Z)) + Water => DG(22:1(13Z)/20:3(5Z,8Z,11Z)/0:0) + Phosphate; catalyst: Phosphatidate phosphatase
5. DG(22:1(13Z)/20:3(5Z,8Z,11Z)/0:0) + Docosahexaenoyl-CoA => TG(22:1(13Z)/20:3(5Z,8Z,11Z)/22:6(4Z,7Z,10Z,13Z,16Z,19Z)) + Coenzyme A; catalyst: Diacylglycerol O-acyltransferase

## Proteins
Glycerol-3-phosphate dehydrogenase [NAD(+)], cytoplasmic (Gpd1, P13707); Glycerol-3-phosphate dehydrogenase [NAD(+)], cytoplasmic (Gpd1, Q5DTS5); Glycerol-3-phosphate acyltransferase; 1-acyl-sn-glycerol-3-phosphate acyltransferase

## Genes in the diagram
Gpam, Agpat1, Lpin1, Dgat1

## Metabolites
Coenzyme A; DG(22:1(13Z)/20:3(5Z,8Z,11Z)/0:0); Dihydroxyacetone phosphate; Docosahexaenoyl-CoA; Erucoyl-CoA; Glycerol 3-phosphate; Hydrogen Ion; LysoPA(22:1(13Z)/0:0); Meadoyl-CoA; NAD; NADH; PA(22:1(13Z)/20:3(5Z,8Z,11Z)); Phosphate; TG(22:1(13Z)/20:3(5Z,8Z,11Z)/22:6(4Z,7Z,10Z,13Z,16Z,19Z)); Water

## Description
A triglyceride (TG, triacylglycerol, TAG, or triacylglyceride) is an ester derived from glycerol and three fatty acids. Triglycerides are the main constituents of body fat in humans and other animals, as well as vegetable fat. They are also present in the blood to enable the bidirectional transference of adipose fat and blood glucose from the liver, and are a major component of human skin oils. (Wikipedia) De novo biosynthesis of triglycerides is also known as the phosphatidic acid pathway, and it is mainly associated with the liver and adipose tissue. All membrane-localized enzymes are coloured dark green in the image. First, dihydroxyacetone phosphate (or glycerone phosphate) from glycolysis is used by the cytosolic enzyme glycerol-3-phosphate dehydrogenase [NAD(+)] to synthesize sn-glycerol 3-phosphate. Second, the mitochondrial outer membrane enzyme glycerol-3-phosphate acyltransferase esterifies an acyl-group to the sn-1 position of sn-glycerol 3-phosphate to form 1-acyl-sn-glycerol 3-phosphate (lysophosphatidic acid or LPA). The next three steps are localized to the endoplasmic reticulum membrane. The enzyme 1-acyl-sn-glycerol-3-phosphate acyltransferase converts LPA into phosphatidic acid (1,2-diacyl-sn-glycerol 3-phosphate) by esterifying an acyl-group to the sn-2 position of the glycerol backbone. Next, magnesium-dependent phosphatidate phosphatase catalyzes the conversion of phosphatidic acid into diacylglycerol. Last, the enzyme diacylglycerol O-acyltransferase synthesizes triacylglycerol from diacylglycerol and a fatty acyl-CoA.